Pathway: Xylene degradation - Herbaspirillum seropedicae Z67
KEGG pathway hsz00622
Organism: Herbaspirillum seropedicae Z67 (Prokaryotes > Bacteria > Betaproteobacteria > Herbaspirillum)
Genes are placed on KEGG's reference pathway by orthology. The organism may not use every step.
Class: Metabolism > Xenobiotics biodegradation and metabolism

## Benzoate degradation, benzoate => catechol / methylbenzoate => methylcatechol (module M00551, complete in this genome)
Step 1: Benzoate => (1R,6S)-1,6-Dihydroxycyclohexa-2,4-diene-1-carboxylate. Benzoate + NADH + H+ + Oxygen <=> (1R,6S)-1,6-Dihydroxycyclohexa-2,4-diene-1-carboxylate + NAD+ (R05621, EC 1.14.12.10). Catalysed by benzoate/toluate 1,2-dioxygenase subunit alpha: ACP92_06545; benzoate/toluate 1,2-dioxygenase subunit beta: ACP92_06550; benzoate/toluate 1,2-dioxygenase reductase component: ACP92_06555.
Step 2: (1R,6S)-1,6-Dihydroxycyclohexa-2,4-diene-1-carboxylate => Catechol. (1R,6S)-1,6-Dihydroxycyclohexa-2,4-diene-1-carboxylate + NAD+ <=> Catechol + NADH + CO2 + H+ (R00813, EC 1.3.1.25). Catalysed by dihydroxycyclohexadiene carboxylate dehydrogenase: benD (ACP92_06560).
Step 3: New starting compound: Toluate => cis-1,2-Dihydroxy-4-methylcyclohexa-3,5-diene-1-carboxylate. Toluate + Oxygen + NADH + H+ <=> cis-1,2-Dihydroxy-4-methylcyclohexa-3,5-diene-1-carboxylate + NAD+ (R05290, EC 1.14.12.-). Catalysed by benzoate/toluate 1,2-dioxygenase subunit alpha: ACP92_06545; benzoate/toluate 1,2-dioxygenase subunit beta: ACP92_06550; benzoate/toluate 1,2-dioxygenase reductase component: ACP92_06555.
Step 4: cis-1,2-Dihydroxy-4-methylcyclohexa-3,5-diene-1-carboxylate => 4-Methylcatechol. cis-1,2-Dihydroxy-4-methylcyclohexa-3,5-diene-1-carboxylate + NAD+ <=> 4-Methylcatechol + CO2 + NADH + H+ (R05292, EC 1.3.1.67). Catalysed by dihydroxycyclohexadiene carboxylate dehydrogenase: benD.
Step 5: New starting compound: o-Toluate => 1,2-Dihydroxy-6-methylcyclohexa-3,5-dienecarboxylate. o-Toluate + Oxygen + NADH + H+ <=> 1,2-Dihydroxy-6-methylcyclohexa-3,5-dienecarboxylate + NAD+ (R05428, EC 1.14.12.-). Catalysed by benzoate/toluate 1,2-dioxygenase subunit alpha: ACP92_06545; benzoate/toluate 1,2-dioxygenase subunit beta: ACP92_06550; benzoate/toluate 1,2-dioxygenase reductase component: ACP92_06555.
Step 6: 1,2-Dihydroxy-6-methylcyclohexa-3,5-dienecarboxylate => 2,3-Dihydroxytoluene. 1,2-Dihydroxy-6-methylcyclohexa-3,5-dienecarboxylate + NAD+ <=> 2,3-Dihydroxytoluene + NADH + CO2 + H+ (R05314, EC 1.3.1.68). Catalysed by dihydroxycyclohexadiene carboxylate dehydrogenase: benD.
Step 7: New starting compound: m-Methylbenzoate => 1,6-Dihydroxy-5-methylcyclohexa-2,4-dienecarboxylate. m-Methylbenzoate + NADH + Oxygen + H+ <=> 1,6-Dihydroxy-5-methylcyclohexa-2,4-dienecarboxylate + NAD+ (R05665, EC 1.14.12.-). Catalysed by benzoate/toluate 1,2-dioxygenase subunit alpha: ACP92_06545; benzoate/toluate 1,2-dioxygenase subunit beta: ACP92_06550; benzoate/toluate 1,2-dioxygenase reductase component: ACP92_06555.
Step 8: 1,6-Dihydroxy-5-methylcyclohexa-2,4-dienecarboxylate => 2,3-Dihydroxytoluene. 1,6-Dihydroxy-5-methylcyclohexa-2,4-dienecarboxylate + NAD+ <=> 2,3-Dihydroxytoluene + CO2 + NADH + H+ (R05309, EC 1.3.1.-). Catalysed by dihydroxycyclohexadiene carboxylate dehydrogenase: benD.

## Further reactions
p-Tolualdehyde => Toluate. p-Tolualdehyde + NADP+ + H2O <=> Toluate + NADPH + H+ (R05289, EC 1.2.1.28). Catalysed by benzaldehyde dehydrogenase (NAD): ACP92_05760, ACP92_22890.
2-Methylbenzaldehyde => o-Toluate. 2-Methylbenzaldehyde + NADP+ + H2O <=> o-Toluate + NADPH + H+ (R05663, EC 1.2.1.28). Catalysed by benzaldehyde dehydrogenase (NAD): ACP92_05760, ACP92_22890.
3-Methylbenzaldehyde => m-Methylbenzoate. 3-Methylbenzaldehyde + NADP+ + H2O <=> m-Methylbenzoate + NADPH + H+ (R05664, EC 1.2.1.28). Catalysed by benzaldehyde dehydrogenase (NAD): ACP92_05760, ACP92_22890.
2-Hydroxy-2,4-pentadienoate => 4-Hydroxy-2-oxopentanoate. 2-Hydroxy-2,4-pentadienoate + H2O <=> 4-Hydroxy-2-oxopentanoate (R02601, EC 4.2.1.80). Catalysed by 2-keto-4-pentenoate hydratase: ACP92_13380, ACP92_16775.
Toluate => cis-1,2-Dihydroxy-4-methylcyclohexa-3,5-diene-1-carboxylate. Toluate + Oxygen + NADPH + H+ <=> cis-1,2-Dihydroxy-4-methylcyclohexa-3,5-diene-1-carboxylate + NADP+ (R05291, EC 1.14.12.-). Catalysed by benzoate/toluate 1,2-dioxygenase subunit alpha: ACP92_06545; benzoate/toluate 1,2-dioxygenase subunit beta: ACP92_06550; benzoate/toluate 1,2-dioxygenase reductase component: ACP92_06555.
cis-1,2-Dihydroxy-4-methylcyclohexa-3,5-diene-1-carboxylate => 4-Methylcatechol. cis-1,2-Dihydroxy-4-methylcyclohexa-3,5-diene-1-carboxylate + NADP+ <=> 4-Methylcatechol + CO2 + NADPH + H+ (R05293, EC 1.3.1.67). Catalysed by dihydroxycyclohexadiene carboxylate dehydrogenase: benD.

## Modules complete in this genome
Benzoate degradation, benzoate => catechol / methylbenzoate => methylcatechol (M00551)
